Pentose and glucuronate interconversions - Achromobacter xylosoxidans NCTC10807
KEGG pathway axx00040
Organism: Achromobacter xylosoxidans NCTC10807 (Prokaryotes > Bacteria > Betaproteobacteria > Achromobacter)
The steps and any description are KEGG's general ones. This genome's genes are matched to them by orthology.
Class: Metabolism > Carbohydrate metabolism

## Reactions
- UDP-glucose <=> UDP-glucuronate. UDP-glucose + H2O + 2 NAD+ <=> UDP-glucuronate + 2 NADH + 2 H+ (R00286, EC 1.1.1.22). Catalysed by UDPglucose 6-dehydrogenase: tuaD_1 (ERS451415_00244).
- D-Glucose 1-phosphate => UDP-glucose. UTP + D-Glucose 1-phosphate <=> Diphosphate + UDP-glucose (R00289, EC 2.7.7.9). Catalysed by UTP--glucose-1-phosphate uridylyltransferase: gtaB_2 (ERS451415_01330), gtaB_1 (ERS451415_01022).
- D-Fructuronate <=> D-Mannonate. D-Mannonate + NAD+ <=> D-Fructuronate + NADH + H+ (R02454, EC 1.1.1.57). Catalysed by fructuronate reductase: por_1 (ERS451415_00518), por_2 (ERS451415_05318).
- D-Mannonate <=> 2-Dehydro-3-deoxy-D-gluconate. D-Mannonate <=> 2-Dehydro-3-deoxy-D-gluconate + H2O (R05606, EC 4.2.1.8). Catalysed by mannonate dehydratase: rspA (ERS451415_00517).
- D-Altronate => 2-Dehydro-3-deoxy-D-gluconate. D-Altronate <=> 2-Dehydro-3-deoxy-D-gluconate + H2O (R01540, EC 4.2.1.7). Catalysed by altronate dehydratase small subunit: ERS451415_04275; altronate dehydratase large subunit: garD_3 (ERS451415_04276).
- D-Xylonate <=> 2-Dehydro-3-deoxy-D-xylonate. D-Xylonate <=> 2-Dehydro-3-deoxy-D-xylonate + H2O (R02429, EC 4.2.1.82). Catalysed by xylonate dehydratase: ilvD_2 (ERS451415_02046).
- 2,5-Dioxopentanoate => 2-Oxoglutarate. 2,5-Dioxopentanoate + NADP+ + H2O <=> 2-Oxoglutarate + NADPH + H+ (R00264, EC 1.2.1.26). Catalysed by 2,5-dioxopentanoate dehydrogenase: aldH (ERS451415_02953).
- 2,5-Dioxopentanoate => 2-Oxoglutarate. 2,5-Dioxopentanoate + NAD+ + H2O <=> 2-Oxoglutarate + NADH + H+ (R11768, EC 1.2.1.-). Catalysed by alpha-ketoglutaric semialdehyde dehydrogenase: aldHT (ERS451415_00315).
- Pectate => 4-(4-Deoxy-alpha-D-gluc-4-enuronosyl)-D-galacturonate. Pectate <=> 4-(4-Deoxy-alpha-D-gluc-4-enuronosyl)-D-galacturonate + Pectate (R02361, EC 4.2.2.2). Catalysed by pectate lyase: pelA (ERS451415_02728).
- D-Ribulose 5-phosphate <=> D-Xylulose 5-phosphate (R01529, EC 5.1.3.1). Catalysed by ribulose-phosphate 3-epimerase: rpe (ERS451415_00368).
- D-Ribulose 1-phosphate <=> Glycerone phosphate + Glycolaldehyde (R12696, EC 4.1.2.17). Catalysed by L-fuculose-phosphate aldolase: fucA_3 (ERS451415_04146), fucA_1 (ERS451415_02286).
